Path2Models BMID000000142166: Porphyrin and chlorophyll metabolism
Organism: Chlamydia trachomatis D/SotonD1
13 reactions and 20 genes.
The model assigns no subsystems; reactions are grouped by the KEGG pathway of their KEGG reaction, so a group may be only a fragment of its pathway. Arrows are two-way because the pipeline did not curate directions.

reaction | equation | compartment | EC | gene rule | PMID
protoheme ferro-lyase (protoporphyrin-forming) | 2 H(+) + heme b <=> Fe(2+) + Protoporphyrin | intracellular | 4.99.1.1 | SOTOND1_00516 or MetaCyc_GJU4_515_MONOMER | -
protoporphyrinogen-IX:oxygen oxidoreductase | 3 hydrogen peroxide + Protoporphyrin <=> protoporphyrinogen(2-) + 3 dioxygen | intracellular | 1.3.3.4 | SOTOND1_00796 or MetaCyc_GJU4_790_MONOMER | -
Coproporphyrinogen:oxygen oxidoreductase(decarboxylating) | 2 H(+) + dioxygen + coproporphyrinogen III(4-) <=> 2 CO(2) + 2 H2O + protoporphyrinogen(2-) | intracellular | 1.3.3.3 | SOTOND1_00055 or SOTOND1_00797 or MetaCyc_GJU4_791_MONOMER | -
coproporphyrinogen-III:S-adenosyl-L-methionine oxidoreductase(decarboxylating) | 2 CO(2) + 2 5'-deoxyadenosine + protoporphyrinogen(2-) + 2 L-methionine zwitterion <=> 2 S-adenosyl-L-methionine + coproporphyrinogen III(4-) | intracellular | 1.3.99.22 | SOTOND1_00055 or SOTOND1_00797 or MetaCyc_GJU4_55_MONOMER | -
Uroporphyrinogen-III carboxy-lyase | 4 H(+) + uroporphyrinogen III(8-) <=> 4 CO(2) + coproporphyrinogen III(4-) | intracellular | 4.1.1.37 | SOTOND1_00798 or MetaCyc_GJU4_792_MONOMER | -
Uroporphyrinogen I carboxy-lyase | 4 H(+) + uroporphyrinogen I <=> 4 CO(2) + coproporphyrinogen I | intracellular | 4.1.1.37 | SOTOND1_00798 or MetaCyc_GJU4_792_MONOMER | -
protoporphyrinogen IX:menaquinone oxidoreductase | Protoporphyrin + 3 Menaquinol <=> protoporphyrinogen(2-) + 3 Menaquinone | intracellular | 1.3.5.3 | SOTOND1_00796 | -
Hydroxymethylbilane hydro-lyase(cyclizing) | H2O + uroporphyrinogen III(8-) <=> preuroporphyrinogen(8-) | intracellular | 4.2.1.75 | SOTOND1_00459 | -
porphobilinogen:(4-[2-carboxyethyl]-3-[carboxymethyl]pyrrol-2-yl)methyltransferase (hydrolysing) | H2O + 4 porphobilinogen(1-) <=> 4 NH4(+) + preuroporphyrinogen(8-) | intracellular | 2.5.1.61, 4.2.1.24, 4.3.1.8 | SOTOND1_00310 | -
5-aminolevulinate hydro-lyase (adding 5-aminolevulinate and cyclizing; porphobilinogen-forming) | H(+) + 2 H2O + porphobilinogen(1-) <=> 2 5-aminolevulinate | intracellular | 4.2.1.24 | SOTOND1_00672 or MetaCyc_GJU4_667_MONOMER | -
(S)-4-Amino-5-oxopentanoate 4,5-aminomutase | 5-aminolevulinate <=> (S)-4-amino-5-oxopentanoic acid zwitterion | intracellular | 5.4.3.8 | SOTOND1_00218 or MetaCyc_GJU4_221_MONOMER | -
L-glutamate-semialdehyde: NADP+ oxidoreductase(L-glutamyl-tRNA(Glu)-forming) | H(+) + NADPH + L-glutamyl-tRNA(Glu) <=> (S)-4-amino-5-oxopentanoic acid zwitterion + NADP(+) + tRNA(Glu) | intracellular | 1.2.1.70 | SOTOND1_00704 or MetaCyc_GJU4_699_MONOMER | -
L-glutamate:tRNA(Glu) ligase (AMP-forming) | ATP + L-glutamate + tRNA(Glu) <=> diphosphate(3-) + AMP + L-glutamyl-tRNA(Glu) | intracellular | 6.1.1.17, 6.1.1.24 | SOTOND1_00472 or MetaCyc_GJU4_472_MONOMER | -

Genes: SOTOND1_00055, SOTOND1_00797, MetaCyc_GJU4_55_MONOMER, SOTOND1_00516, MetaCyc_GJU4_515_MONOMER, SOTOND1_00796, MetaCyc_GJU4_790_MONOMER, SOTOND1_00798, MetaCyc_GJU4_792_MONOMER, SOTOND1_00459, SOTOND1_00310, SOTOND1_00672, MetaCyc_GJU4_667_MONOMER, SOTOND1_00218, MetaCyc_GJU4_221_MONOMER, SOTOND1_00704, MetaCyc_GJU4_699_MONOMER, SOTOND1_00472, MetaCyc_GJU4_472_MONOMER, MetaCyc_GJU4_791_MONOMER